Amino sugar and nucleotide sugar metabolism in Christiangramia forsetii KT0803
Subsystem of Gramella_0 (cgj-tang/MAMBO_MCMC_run), a genome-scale metabolic model of Christiangramia forsetii KT0803. It holds 14 reactions and 12 genes.
The model file names no subsystems; reactions are grouped by the subsystem or pathway that their identifiers have in BiGG, VMH, KEGG or MetaCyc, so a group may be only a fragment of its pathway.

1. CDPglucose 4,6-hydro-lyase, EC 4.2.1.45
   CDP-glucose -> H2O + CDP-4-dehydro-6-deoxy-D-glucose  (cytosol_0)
   Genes: fig|411154.11.peg.231

2. CDP-3,6-dideoxy-D-glucose 2-epimerase, EC 5.1.3.10
   CDPparatose <-> CDPtyvelose  (cytosol_0)
   Genes: fig|411154.11.peg.552

3. UDP-N-acetylmuramate:NADP+ oxidoreductase, EC 1.1.1.158, 1.3.1.98
   NADP + UDP-MurNAc <-> NADPH + H+ + UDP-N-acetylglucosamine enolpyruvate  (cytosol_0)
   Genes: fig|411154.11.peg.2824

4. Phosphoenolpyruvate UDP N acetyl D glucosamine 1 carboxyvinyl transferase, EC 2.5.1.7
   UDP-N-acetylglucosamine + Phosphoenolpyruvate <-> Phosphate + UDP-N-acetylglucosamine enolpyruvate  (cytosol_0)
   Genes: fig|411154.11.peg.1394

5. chitobiose N acetylglucosaminohydrolase, EC 3.2.1.52
   H2O + Chitobiose -> 2 N-Acetyl-D-glucosamine  (cytosol_0)
   Genes: fig|411154.11.peg.1575

6. N-Acetyl-D-glucosamine amidohydrolase, EC 3.5.1.33
   H2O + N-Acetyl-D-glucosamine <-> Acetate + GLUM  (cytosol_0)
   Genes: fig|411154.11.peg.1707

7. D-Glucosamine 1-phosphate 1,6-phosphomutase, EC 5.4.2.10
   D-Glucosamine1-phosphate <-> D-Glucosamine phosphate  (cytosol_0)
   Genes: fig|411154.11.peg.1980

8. Acetyl-CoA:D-glucosamine-1-phosphate N-acetyltransferase, EC 2.3.1.157
   Acetyl-CoA + D-Glucosamine1-phosphate -> CoA + H+ + N-Acetyl-D-glucosamine1-phosphate  (cytosol_0)
   Genes: unknown gene

9. UTP:N-acetyl-alpha-D-glucosamine-1-phosphate uridylyltransferase, EC 2.7.7.23
   UTP + N-Acetyl-D-glucosamine1-phosphate -> PPi + UDP-N-acetylglucosamine  (cytosol_0)
   Genes: unknown gene

10. UDP-N-acetyl-D-glucosamine 2-epimerase, EC 3.2.1.183, 5.1.3.14
   H2O + UDP-N-acetylglucosamine -> UDP + N-Acetyl-D-mannosamine  (cytosol_0)
   Genes: fig|411154.11.peg.552

11. phosphoenolpyruvate N acetyl D mannosamine C 1 carboxyvinyltransferase phosphate hydrolysing 2 carboxy 2 oxoethyl forming, EC 2.5.1.56, 4.1.3.19
   H2O + Phosphoenolpyruvate + N-Acetyl-D-mannosamine -> Phosphate + Neu5Ac  (cytosol_0)
   Genes: fig|411154.11.peg.550

12. CTP N acetylneuraminate cytidylyltransferase, EC 2.7.7.43
   CTP + Neu5Ac -> PPi + H+ + CMP-N-acetylneuraminate  (cytosol_0)
   Genes: (fig|411154.11.peg.553) or (fig|411154.11.peg.1948) or (fig|411154.11.peg.1949)

13. UDP-N-acetyl-D-glucosamine 4-epimerase, EC 5.1.3.2, 5.1.3.7
   UDP-N-acetylglucosamine <-> UDP-N-acetyl-D-galactosamine  (cytosol_0)
   Genes: fig|411154.11.peg.1466

14. UDP-N-acetyl-D-glucosamine 2-epimerase, EC 5.1.3.14
   UDP-N-acetylglucosamine <-> UDP-N-acetyl-D-mannosamine  (cytosol_0)
   Genes: fig|411154.11.peg.552

Genes: fig|411154.11.peg.231, fig|411154.11.peg.553, fig|411154.11.peg.1948, fig|411154.11.peg.1949, fig|411154.11.peg.552, fig|411154.11.peg.1466, fig|411154.11.peg.550, fig|411154.11.peg.2824, fig|411154.11.peg.1707, fig|411154.11.peg.1394, fig|411154.11.peg.1575, fig|411154.11.peg.1980